One subsystem of rh2_transposed_filled_constrained (YahyaFarooqi/AntiGEM), a genome-scale metabolic model of Bacillus subtilis subsp. subtilis str. 168: 10 reactions and 14 genes.
The model file names no subsystems; reactions are grouped by the subsystem or pathway that their identifiers have in BiGG, VMH, KEGG or MetaCyc, so a group may be only a fragment of its pathway.

1. Glucose-6-phosphate isomerase, EC 5.3.1.9
   D-Glucose 6-phosphate => D-Fructose 6-phosphate  (cytosol)
   Genes: pgi

2. Phosphofructokinase, EC 2.7.1.11
   ATP + D-Fructose 6-phosphate => ADP + D-Fructose 1,6-bisphosphate + H+  (cytosol)
   Genes: pfkA

3. Fructose-bisphosphate aldolase, EC 4.1.2.13
   D-Fructose 1,6-bisphosphate => Dihydroxyacetone phosphate + Glyceraldehyde 3-phosphate  (cytosol)
   Genes: iolJ or fbaA

4. Triose-phosphate isomerase, EC 5.3.1.1
   Dihydroxyacetone phosphate => Glyceraldehyde 3-phosphate  (cytosol)
   Genes: tpiA

5. Glyceraldehyde-3-phosphate dehydrogenase, EC 1.2.1.12, 1.2.1.59
   Glyceraldehyde 3-phosphate + Nicotinamide adenine dinucleotide + Phosphate => 3-Phospho-D-glyceroyl phosphate + H+ + Nicotinamide adenine dinucleotide - reduced  (cytosol)
   Genes: gapA

6. Phosphoglycerate kinase, EC 2.7.2.3
   3-Phospho-D-glyceroyl phosphate + ADP => 3-Phospho-D-glycerate + ATP  (cytosol)
   Genes: pgk

7. Phosphoglycerate mutase, EC 5.4.2.1, 5.4.2.11, 5.4.2.12
   3-Phospho-D-glycerate => D-Glycerate 2-phosphate  (cytosol)
   Genes: pgm

8. Enolase, EC 4.2.1.11
   D-Glycerate 2-phosphate => H2O + Phosphoenolpyruvate  (cytosol)
   Genes: eno

9. Pyruvate kinase, EC 2.7.1.40
   ADP + H+ + Phosphoenolpyruvate => ATP + Pyruvate  (cytosol)
   Genes: pyk

10. Pyruvate dehydrogenase, EC 1.8.1.4, 1.2.1.51, 1.2.4.1, 2.3.1.12
   Coenzyme A + Nicotinamide adenine dinucleotide + Pyruvate => Acetyl-CoA + CO2 + Nicotinamide adenine dinucleotide - reduced  (cytosol)
   Genes: pdhA and pdhB and pdhC and pdhD

Subsystem: Glycolysis / Gluconeogenesis